Photobacterium profundum SS9 (ModelSEED/ProjectNotebooks): Glutathione metabolism
Organism: Photobacterium profundum SS9
6 reactions and 13 genes.
The model file names no subsystems; reactions are grouped by the subsystem or pathway that their identifiers have in BiGG, VMH, KEGG or MetaCyc, so a group may be only a fragment of its pathway.

1. gamma-L-Glutamyl-L-cysteine:glycine ligase (ADP-forming), EC 6.3.2.3
   Glycine + ATP + gamma-Glutamylcysteine -> Phosphate + ADP + GSH + H+  (cytosol)
   Genes: peg_1592 or peg_5362

2. glutathione hydralase (periplasmic), EC 2.3.2.2, 3.4.19.13
   H2O + GSH <-> L-Glutamate + Cys-Gly  (cytosol)
   Genes: peg_5700

3. L-Glutamate:L-cysteine gamma-ligase (ADP-forming), EC 6.3.2.2
   ATP + L-Glutamate + L-Cysteine -> Phosphate + ADP + gamma-Glutamylcysteine + H+  (cytosol)
   Genes: peg_5283

4. membrane alanyl aminopeptidase, EC 3.4.11.1, 3.4.11.2, 3.4.11.23
   H2O + Cys-Gly <-> Glycine + L-Cysteine  (cytosol)
   Genes: peg_5203 or peg_4029 or peg_3791 or peg_2982 or peg_2981 or peg_2715 or peg_3060

5. Glutathione:hydrogen-peroxide oxidoreductase, EC 1.11.1.9
   H2O2 + 2 GSH -> 2 H2O + Oxidized glutathione  (cytosol)
   Genes: peg_1268

6. glutathione:NADP+ oxidoreductase, EC 1.6.4.2, 1.8.1.7
   NADP + 2 GSH <-> NADPH + Oxidized glutathione + H+  (cytosol)
   Genes: peg_5737

Genes: peg_1592, peg_5362, peg_5700, peg_1268, peg_5203, peg_4029, peg_3791, peg_2982, peg_2981, peg_2715, peg_3060, peg_5283, peg_5737